One subsystem of GCA_000024265.1 (dienerlab/2026_strain_course), a genome-scale metabolic model of an organism or community that the file does not name: 13 reactions and 4 genes.

1. 2-Methyl-3-oxopropanoate:NAD+ oxidoreductase (CoA-propanoylating), EC 1.2.1.27
   NAD + CoA + 3-Oxo-2-methylpropanoate → CO2 + NADH + Propionyl-CoA  (cytosol)
   Genes: CP001726_1_1834
   KEGG R00922; MetaNetX MNXR101662

2. L-Leucine:2-oxoglutarate aminotransferase, EC 2.6.1.42
   2-Oxoglutarate + L-Leucine ⇌ L-Glutamate + 4MOP  (cytosol)
   Genes: CP001726_1_382
   KEGG R01090; MetaNetX MNXR96229

3. L-Valine:2-oxoglutarate aminotransferase, EC 2.6.1.42
   2-Oxoglutarate + L-Valine ⇌ L-Glutamate + 3-Methyl-2-oxobutanoate  (cytosol)
   Genes: CP001726_1_382
   KEGG R01214; MetaNetX MNXR96230

4. L-Isoleucine:2-oxoglutarate aminotransferase, EC 2.6.1.42
   2-Oxoglutarate + L-Isoleucine ⇌ L-Glutamate + 3MOP  (cytosol)
   Genes: CP001726_1_382
   KEGG R02199; MetaNetX MNXR96228

5. isobutyryl-CoA dehydrogenase, EC 1.3.8.5
   H+ + FAD + Isobutyryl-CoA ⇌ FADH2 + Methacrylyl-CoA  (cytosol)
   Genes: CP001726_1_1856
   MetaNetX MNXR95319

6. (S)-3-Hydroxyisobutyryl-CoA hydro-lyase, EC 4.2.1.150
   H2O + Methacrylyl-CoA ⇌ (S)-3-Hydroxyisobutyryl-CoA  (cytosol)
   MetaNetX MNXR97885

7. (S)-3-Hydroxybutanoyl-CoA hydro-lyase, EC 4.2.1.55
   (S)-3-Hydroxybutyryl-CoA ⇌ H2O + Crotonyl-CoA  (cytosol)
   Genes: CP001726_1_3094
   KEGG R03026; MetaNetX MNXR97883

8. (3R)-3-Hydroxybutanoyl-CoA hydro-lyase, EC 4.2.1.55
   (R)-3-Hydroxybutanoyl-CoA ⇌ H2O + Crotonyl-CoA  (cytosol)
   Genes: CP001726_1_3094
   KEGG R03027; MetaNetX MNXR107898

9. rxn03874, EC 4.2.1.55
   H2O + H+ + Crotonyl-CoA ⇌ 3-Hydroxybutanoyl-CoA  (cytosol)
   Genes: CP001726_1_3094
   KEGG R05595; MetaNetX MNXR109706

10. 3-Oxopropanoate:NAD+ oxidoreductase (decarboxylating, CoA-acetylating), EC 1.2.1.27
   H2O + NAD + CoA + 3-Oxo-2-methylpropanoate → H+ + NADH + H2CO3 + Propionyl-CoA  (cytosol)
   Genes: CP001726_1_1834

11. (S)-Methylmalonate semialdehyde:NAD+ oxidoreductase (CoA-propanoylating), EC 1.2.1.27
   NAD + CoA + (2S)-2-methyl-3-oxopropanoate → CO2 + NADH + Propionyl-CoA  (cytosol)
   Genes: CP001726_1_1834

12. 2-methyl-branched-chain-acyl-CoA:NAD+ 2-oxidoreductase, EC 1.3.8.5
   H+ + NADH + Tiglyl-CoA → NAD + 2-Methylbutyryl-CoA  (cytosol)
   Genes: CP001726_1_1856

13. Branched-chain acyl-CoA dehydrogenase, EC 1.3.8.5
   H+ + FAD + 2-Methylbutyryl-CoA ⇌ FADH2 + Tiglyl-CoA  (cytosol)
   Genes: CP001726_1_1856

Subsystem: L-valine degradation I